One subsystem of Path2Models BMID000000141831, a genome-scale metabolic model of Saccharophagus degradans (strain 2-40 / ATCC 43961 / DSM 17024): 25 reactions and 11 genes.
The model assigns no subsystems; reactions are grouped by the KEGG pathway of their KEGG reaction, so a group may be only a fragment of its pathway. Arrows are two-way because the pipeline did not curate directions.

1. butanoyl-CoA:acetyl-CoA C-butanoyltransferase, EC 2.3.1.155, 2.3.1.16, 2.3.1.9
   CoA + 3-oxohexanoyl-CoA <-> acetyl-CoA(4-) + butanoyl-CoA  (intracellular)
   Genes: SDE_RS16495 or fadA
   KEGG R01177

2. Hexanoyl-CoA:acetyl-CoA C-acyltransferase, EC 2.3.1.155, 2.3.1.16, 2.3.1.9
   CoA + 3-oxooctanoyl-CoA <-> acetyl-CoA(4-) + hexanoyl-CoA  (intracellular)
   Genes: fadA
   KEGG R04747

3. Octanoyl-CoA:acetyl-CoA C-acyltransferase, EC 2.3.1.155, 2.3.1.16, 2.3.1.9
   CoA + 3-oxodecanoyl-CoA <-> acetyl-CoA(4-) + octanoyl-CoA(4-)  (intracellular)
   Genes: fadA
   KEGG R03778

4. Decanoyl-CoA:acetyl-CoA C-acyltransferase, EC 2.3.1.155, 2.3.1.16, 2.3.1.9
   CoA + 3-oxolauroyl-CoA <-> acetyl-CoA(4-) + decanoyl-CoA  (intracellular)
   Genes: fadA
   KEGG R04742

5. Lauroyl-CoA:acetyl-CoA C-acyltransferase, EC 2.3.1.155, 2.3.1.16, 2.3.1.9
   CoA + 3-oxotetradecanoyl-CoA <-> acetyl-CoA(4-) + lauroyl-CoA(4-)  (intracellular)
   Genes: fadA
   KEGG R03858

6. myristoyl-CoA:acetylCoA C-myristoyltransferase, EC 2.3.1.155, 2.3.1.16, 2.3.1.9
   CoA + 3-oxopalmitoyl-CoA(4-) <-> acetyl-CoA(4-) + myristoyl-CoA(4-)  (intracellular)
   Genes: fadA
   KEGG R03991

7. trans-Tetradec-2-enoyl-CoA reductase, EC 1.3.1.38, 1.3.1.8
   H(+) + NADPH + trans-tetradec-2-enoyl-CoA <-> myristoyl-CoA(4-) + NADP(+)  (intracellular)
   Genes: SDE_RS00855
   KEGG R03989

8. hexadecanoyl-CoA:NADP+ trans-2-oxidoreductase, EC 1.3.1.38, 1.3.1.8
   H(+) + (E)-hexadec-2-enoyl-CoA + NADPH <-> NADP(+) + palmitoyl-CoA  (intracellular)
   Genes: SDE_RS00855
   KEGG R01278

9. trans-Dodec-2-enoyl-CoA reductase, EC 1.3.1.38, 1.3.1.8
   H(+) + NADPH + trans-dodec-2-enoyl-CoA(4-) <-> lauroyl-CoA(4-) + NADP(+)  (intracellular)
   Genes: SDE_RS00855
   KEGG R03856

10. trans-Dec-2-enoyl-CoA reductase, EC 1.3.1.38, 1.3.1.8
   H(+) + trans-dec-2-enoyl-CoA + NADPH <-> decanoyl-CoA + NADP(+)  (intracellular)
   Genes: SDE_RS00855
   KEGG R04753

11. trans-Oct-2-enoyl-CoA reductase, EC 1.3.1.38, 1.3.1.8
   H(+) + NADPH + trans-oct-2-enoyl-CoA <-> octanoyl-CoA(4-) + NADP(+)  (intracellular)
   Genes: SDE_RS00855
   KEGG R03776

12. trans-Hex-2-enoyl-CoA reductase, EC 1.3.1.38, 1.3.1.8
   H(+) + NADPH + trans-hex-2-enoyl-CoA <-> NADP(+) + hexanoyl-CoA  (intracellular)
   Genes: SDE_RS00855
   KEGG R06985

13. Palmitoyl-CoA hydrolase, EC 3.1.2.2, 3.1.2.22
   H2O + palmitoyl-CoA <-> H(+) + palmitate + CoA  (intracellular)
   Genes: SDE_RS19630 or SDE_RS10515 or SDE_RS18015 or SDE_RS09910 or MetaCyc_GI2M_3808_MONOMER or MetaCyc_GI2M_2036_MONOMER
   KEGG R01274

14. (S)-hydroxyhexanoyl-CoA:NAD+ oxidoreductase, EC 1.1.1.211, 1.1.1.35
   H(+) + NADH(2-) + 3-oxohexanoyl-CoA <-> (S)-3-hydroxyhexanoyl-CoA + NAD(+)  (intracellular)
   Genes: fadB
   KEGG R04748

15. (S)-Hydroxyhexanoyl-CoA hydro-lyase, EC 4.2.1.-, 4.2.1.17, 4.2.1.74
   H2O + trans-hex-2-enoyl-CoA <-> (S)-3-hydroxyhexanoyl-CoA  (intracellular)
   Genes: fadB
   KEGG R04749

16. (S)-hydroxyoctanoyl-CoA:NAD+ oxidoreductase, EC 1.1.1.211, 1.1.1.35
   H(+) + NADH(2-) + 3-oxooctanoyl-CoA <-> (S)-3-hydroxyoctanoyl-CoA + NAD(+)  (intracellular)
   Genes: fadB
   KEGG R04745

17. (S)-Hydroxyoctanoyl-CoA hydro-lyase, EC 4.2.1.17, 4.2.1.74
   H2O + trans-oct-2-enoyl-CoA <-> (S)-3-hydroxyoctanoyl-CoA  (intracellular)
   Genes: fadB
   KEGG R04746

18. (S)-hydroxydecanoyl-CoA:NAD+ oxidoreductase, EC 1.1.1.211, 1.1.1.35
   H(+) + NADH(2-) + 3-oxodecanoyl-CoA <-> (S)-3-hydroxydecanoyl-CoA + NAD(+)  (intracellular)
   Genes: fadB
   KEGG R04743

19. (S)-Hydroxydecanoyl-CoA hydro-lyase, EC 4.2.1.17, 4.2.1.74
   H2O + trans-dec-2-enoyl-CoA <-> (S)-3-hydroxydecanoyl-CoA  (intracellular)
   Genes: fadB or MetaCyc_GI2M_2416_MONOMER
   KEGG R04744

20. (S)-3-hydroxydodecanoyl-CoA:NAD+ oxidoreductase, EC 1.1.1.211, 1.1.1.35
   H(+) + NADH(2-) + 3-oxolauroyl-CoA <-> (S)-3-hydroxylauroyl-CoA + NAD(+)  (intracellular)
   Genes: fadB
   KEGG R04741

21. (S)-3-Hydroxydodecanoyl-CoA hydro-lyase, EC 4.2.1.17, 4.2.1.74
   H2O + trans-dodec-2-enoyl-CoA(4-) <-> (S)-3-hydroxylauroyl-CoA  (intracellular)
   Genes: fadB
   KEGG R04170

22. (S)-3-Hydroxytetradecanoyl-CoA:NAD+ oxidoreductase, EC 1.1.1.211, 1.1.1.35
   H(+) + NADH(2-) + 3-oxotetradecanoyl-CoA <-> (S)-3-hydroxytetradecanoyl-CoA + NAD(+)  (intracellular)
   Genes: fadB
   KEGG R04739

23. (S)-3-Hydroxytetradecanoyl-CoA hydro-lyase, EC 4.2.1.17, 4.2.1.74
   H2O + trans-tetradec-2-enoyl-CoA <-> (S)-3-hydroxytetradecanoyl-CoA  (intracellular)
   Genes: fadB
   KEGG R04740

24. (S)-3-Hydroxyhexadecanoyl-CoA:NAD+ oxidoreductase, EC 1.1.1.211, 1.1.1.35
   H(+) + NADH(2-) + 3-oxopalmitoyl-CoA(4-) <-> NAD(+) + (S)-3-hydroxypalmitoyl-CoA  (intracellular)
   Genes: fadB
   KEGG R04737

25. (S)-3-Hydroxyhexadecanoyl-CoA hydro-lyase, EC 4.2.1.17, 4.2.1.74
   H2O + (E)-hexadec-2-enoyl-CoA <-> (S)-3-hydroxypalmitoyl-CoA  (intracellular)
   Genes: fadB
   KEGG R04738

Genes: SDE_RS16495, fadA, fadB, MetaCyc_GI2M_2416_MONOMER, SDE_RS19630, SDE_RS10515, SDE_RS18015, SDE_RS09910, MetaCyc_GI2M_3808_MONOMER, MetaCyc_GI2M_2036_MONOMER, SDE_RS00855

Subsystem: Fatty acid elongation